One subsystem of lane122s000606_bin.2.s (franciscozorrilla/soil_auxo), a genome-scale metabolic model of an organism or community that the file does not name: 11 reactions and 10 genes.
The model file names no subsystems; reactions are grouped by the subsystem or pathway that their identifiers have in BiGG, VMH, KEGG or MetaCyc, so a group may be only a fragment of its pathway.

reaction | equation | compartment | EC | gene rule | PMID
Acetyl CoA C acyltransferase  decanoyl CoA | Acetyl-CoA + Decanoyl CoA <-> 3-Oxododecanoyl-CoA + CoA | cytosol | 2.3.1.16 | NODE_1467_length_632_cov_0_545946_1 | -
Acetyl CoA C acyltransferase  dodecanoyl CoA | Acetyl-CoA + Dodecanoyl CoA n C120CoA <-> 3-Oxotetradecanoyl-CoA + CoA | cytosol | - | NODE_1467_length_632_cov_0_545946_1 | -
Acyl CoA dehydrogenase  2 methylbutnoyl CoA | 2 2-Methylbutanoyl-CoA + O2 -> 2 Trans-2-Methylbut-2-enoyl-CoA + 2 H2O | cytosol | 1.3.99.2 | NODE_527_length_2697_cov_1_730534_2 | -
Acyl CoA dehydrogenase  decanoyl CoA | Decanoyl CoA + NAD+ <-> Trans-Dec-2-enoyl-CoA + H+ + NADH | cytosol | 1.3.99.3 | NODE_527_length_2697_cov_1_730534_2 | -
Acyl CoA dehydrogenase  dodecanoyl CoA | Dodecanoyl CoA n C120CoA + NAD+ <-> H+ + NADH + Trans Dodec 2 enoyl CoA | cytosol | - | NODE_527_length_2697_cov_1_730534_2 | -
3 hydroxyacyl CoA dehydratase  3 hydroxydodecanoyl CoA | (S)-3-Hydroxydodecanoyl-CoA <-> H2O + Trans Dodec 2 enoyl CoA | cytosol | 4.2.1.17, 4.2.1.74 | NODE_1221_length_1081_cov_2_001992_1 or NODE_5_length_15821_cov_1_710175_9 | -
Acyl-CoA dehydrogenase (hexadecanoyl-CoA) | NAD+ + Palmitoyl-CoA (n-C16:0CoA) <-> H+ + Trans-Hexadec-2-enoyl-CoA + NADH | cytosol | - | NODE_527_length_2697_cov_1_730534_2 | -
Enoyl CoA hydratase  bacterial | 2-Methylprop-2-enoyl-CoA + H2O + H+ <-> S 3 Hydroxyisobutyryl CoA C25H38N7O18P3S | cytosol | 4.2.1.17 | NODE_1221_length_1081_cov_2_001992_1 or NODE_5_length_15821_cov_1_710175_9 | -
3 hydroxyacyl CoA dehydrogenase  acetoacetyl CoA | Acetoacetyl-CoA + H+ + NADH <-> S 3 Hydroxybutyryl CoA + NAD+ | cytosol | 1.1.1.35 | NODE_355_length_3583_cov_1_626640_1 | -
3 hydroxyacyl CoA dehydratase  3 hydroxybutanoyl CoA | S 3 Hydroxybutyryl CoA <-> Crotonoyl-CoA + H2O | cytosol | 4.2.1.150, 4.2.1.17, 4.2.1.55 | NODE_1221_length_1081_cov_2_001992_1 or NODE_5_length_15821_cov_1_710175_9 | -
B-ketoacyl synthetase (n-C14:0) | Acetyl-CoA + 17 H+ + 6 Malonyl CoA + 12 NADPH -> 6 CO2 + 7 CoA + 5 H2O + 12 NADP+ + Tetradecanoate (n-C14:0) | cytosol | 2.3.1.41 | (NODE_138_length_6091_cov_1_915364_7 and NODE_773_length_1987_cov_0_602618_2 and NODE_82_length_7486_cov_1_778378_7) or (NODE_195_length_5241_cov_1_664988_3 and NODE_476_length_2914_cov_2_387029_3 and NODE_773_length_1987_cov_0_602618_2 and NODE_82_length_7486_cov_1_778378_7) | -

Subsystem: Lipids